NAD metabolism in Bacteroides sp. 3_1_40A
Subsystem of AGORA 1.03 Bacteroides sp. 3_1_40A, a genome-scale metabolic model of Bacteroides sp. 3_1_40A. It holds 16 reactions and 13 genes.

- L-aspartate(1-) + Water + O2 → Hydrogen peroxide + Ammonium + Oxaloacetate in the cytosol. L-aspartate oxidase (EC 1.4.3.16, 1.4.3.2), encoded by 469593.3.peg.928.
- L-aspartate(1-) + Fumarate → proton + Iminoaspartate + Succinate in the cytosol. L-aspartate oxidase (EC 1.5.99), no gene assigned.
- Dihydroxyacetone phosphate + Iminoaspartate → 2 Water + hydrogenphosphate + quinolinate(2-) in the cytosol. quinolinate synthase (EC 2.5.1.72), encoded by 469593.3.peg.886.
- 2 proton + 5-Phospho-alpha-D-ribose 1-diphosphate + quinolinate(2-) → carbon dioxide + Nicotinate D-ribonucleotide + Diphosphate in the cytosol. Nicotinate-Nucleotide Diphosphorylase (Carboxylating) (EC 2.4.2.19), encoded by 469593.3.peg.2454.
- ATP + proton + Nicotinate D-ribonucleotide → Deamino-NAD+ + Diphosphate in the cytosol. Nicotinate-Nucleotide Adenylyltransferase (EC 2.7.7.1, 2.7.7.18), encoded by 469593.3.peg.4670.
- ATP + Deamino-NAD+ + Ammonium → AMP + proton + Nicotinamide adenine dinucleotide + Diphosphate in the cytosol. NAD synthase (nh3) (EC 6.3.1.5, 6.3.5.1), encoded by 469593.3.peg.2444.
- ATP + Deamino-NAD+ + L-glutamine + Water → AMP + L-glutamate(1-) + proton + Nicotinamide adenine dinucleotide + Diphosphate in the cytosol. NAD Synthase (Glutamine-Hydrolysing) (EC 6.3.5.1), encoded by 469593.3.peg.2444.
- 5,6-Dimethylbenzimidazole + Nicotinate D-ribonucleotide → N1-(5-Phospho-alpha-D-ribosyl)-5,6-dimethylbenzimidazole + proton + Nicotinate in the cytosol. Nicotinate-nucleotide dimethylbenzimidazole phosphoribosyltransferase (EC 2.4.2.21), encoded by 469593.3.peg.1578.
- proton + Nicotinate + 5-Phospho-alpha-D-ribose 1-diphosphate → Nicotinate D-ribonucleotide + Diphosphate in the cytosol. NAPRTase (EC 2.4.2.11), no gene assigned.
- Water + Nicotinate D-ribonucleotide → Nicotinate D-ribonucleoside + hydrogenphosphate in the cytosol. Nicotinate D-Ribonucleotide Phosphohydrolase (EC 3.1.3.-, 3.1.3.5), encoded by (469593.3.peg.3724 and 469593.3.peg.3725 and 469593.3.peg.3726) or 469593.3.peg.3998.
- proton + Nicotinate + alpha-D-Ribose 1-phosphate ⇌ Nicotinate D-ribonucleoside + hydrogenphosphate in the cytosol. nucleotide phosphatase (EC 2.4.2.1), encoded by 469593.3.peg.1876 or 469593.3.peg.6.
- L-aspartate(1-) + O2 → Hydrogen peroxide + proton + Iminoaspartate in the cytosol. L-aspartate oxidase (EC 1.4.3.16), encoded by 469593.3.peg.928.
- L-aspartate(1-) + FMN → Reduced FMN + proton + Iminoaspartate in the cytosol. L-aspartate oxidase, encoded by 469593.3.peg.928.
- ATP + Nicotinamide adenine dinucleotide → ADP + proton + Nicotinamide adenine dinucleotide phosphate in the cytosol. NAD Kinase (EC 2.7.1.23), encoded by 469593.3.peg.462.
- dTTP + Nicotinamide adenine dinucleotide → dTDP + proton + Nicotinamide adenine dinucleotide phosphate in the cytosol. NAD kinase (dTTP) (EC 2.7.1.23), encoded by 469593.3.peg.462.
- hydrogenphosphate + N-Ribosylnicotinamide ⇌ proton + Nicotinamide + alpha-D-Ribose 1-phosphate in the cytosol. Purine-Nucleoside Phosphorylase (EC 2.4.2, 2.4.2.1), encoded by 469593.3.peg.1876 or 469593.3.peg.6 or 469593.3.peg.6.